E3M18 (sirno/niche_expansion_data): Valine, leucine, and isoleucine metabolism
Organism: an organism or community that the file does not name
18 reactions and 17 genes.
The model file names no subsystems; reactions are grouped by the subsystem or pathway that their identifiers have in BiGG, VMH, KEGG or MetaCyc, so a group may be only a fragment of its pathway.

1. 3-hydroxyisobutyryl-CoA hydrolase, EC 3.1.2.4
   H2O + (S)-3-Hydroxyisobutyryl-CoA → CoA + H+ + 3-Hydroxy-2-methylpropanoate  (cytosol)

2. 3-hydroxyisobutyrate dehydrogenase, EC 1.1.1.35
   NAD+ + 3-Hydroxy-2-methylpropanoate → H+ + NADH + (S)-Methylmalonate semialdehyde  (cytosol)

3. Acetolactate synthase, EC 2.2.1.6
   H+ + 2 Pyruvate → (S)-2-Acetolactate + CO2  (cytosol)
   Genes: SEED_fig_6666666_289143_peg_1012 or (SEED_fig_6666666_289143_peg_1011 and SEED_fig_6666666_289143_peg_1012)

4. Ketol-acid reductoisomerase (2,3-dihydroxy-3-methylbutanoate), EC 1.1.1.86
   (R)-2,3-Dihydroxy-3-methylbutanoate + NADP+ ⇌ (S)-2-Acetolactate + H+ + NADPH  (cytosol)
   Genes: SEED_fig_6666666_289143_peg_1010

5. Acyl CoA dehydrogenase  isobutyryl CoA, EC 1.3.99.2
   O2 + 2 Isobutyryl-CoA → 2 H2O + 2 2-Methylprop-2-enoyl-CoA  (cytosol)
   Genes: SEED_fig_6666666_289143_peg_4030 or SEED_fig_6666666_289143_peg_672

6. Dihydroxy-acid dehydratase (2,3-dihydroxy-3-methylbutanoate), EC 4.2.1.9
   (R)-2,3-Dihydroxy-3-methylbutanoate → 3-Methyl-2-oxobutanoate + H2O  (cytosol)
   Genes: SEED_fig_6666666_289143_peg_3250

7. 2-isopropylmalate synthase, EC 2.3.3.13
   3-Methyl-2-oxobutanoate + Acetyl-CoA + H2O → 3-Carboxy-3-hydroxy-4-methylpentanoate + CoA + H+  (cytosol)
   Genes: SEED_fig_6666666_289143_peg_1003 or SEED_fig_6666666_289143_peg_4242

8. 2-isopropylmalate hydratase, EC 4.2.1.33
   2-Isopropylmaleate + H2O ⇌ 3-Carboxy-3-hydroxy-4-methylpentanoate  (cytosol)
   Genes: SEED_fig_6666666_289143_peg_1001 or (SEED_fig_6666666_289143_peg_1001 and SEED_fig_6666666_289143_peg_1002)

9. Valine transaminase, EC 2.6.1.6
   2-Oxoglutarate + L-Valine ⇌ 3-Methyl-2-oxobutanoate + L-Glutamate  (cytosol)
   Genes: SEED_fig_6666666_289143_peg_2955 or SEED_fig_6666666_289143_peg_3330

10. Isoleucine transaminase, EC 2.6.1.42
   2-Oxoglutarate + L-Isoleucine ⇌ (S)-3-Methyl-2-oxopentanoate + L-Glutamate  (cytosol)
   Genes: SEED_fig_6666666_289143_peg_2955 or SEED_fig_6666666_289143_peg_3330

11. Leucine transaminase, EC 2.6.1.67
   2-Oxoglutarate + L-Leucine ⇌ 4-Methyl-2-oxopentanoate + L-Glutamate  (cytosol)
   Genes: SEED_fig_6666666_289143_peg_2955 or SEED_fig_6666666_289143_peg_3330

12. 3-isopropylmalate dehydrogenase, EC 1.1.1.85
   3-Carboxy-2-hydroxy-4-methylpentanoate + NAD+ → 3-Carboxy-4-methyl-2-oxopentanoate + H+ + NADH  (cytosol)
   Genes: SEED_fig_6666666_289143_peg_1004 or SEED_fig_6666666_289143_peg_4243

13. 2-Oxo-4-methyl-3-carboxypentanoate decarboxylation, EC 1.1.1.85
   3-Carboxy-4-methyl-2-oxopentanoate + H+ → 4-Methyl-2-oxopentanoate + CO2  (cytosol)
   Genes: none (spontaneous)

14. 3-isopropylmalate dehydratase, EC 4.2.1.33
   3-Carboxy-2-hydroxy-4-methylpentanoate ⇌ 2-Isopropylmaleate + H2O  (cytosol)
   Genes: SEED_fig_6666666_289143_peg_1001 or (SEED_fig_6666666_289143_peg_1001 and SEED_fig_6666666_289143_peg_1002)

15. L-threonine deaminase, EC 4.3.1.19
   L-Threonine → 2-Oxobutanoate + Ammonium  (cytosol)
   Genes: SEED_fig_6666666_289143_peg_1009 or SEED_fig_6666666_289143_peg_4228 or SEED_fig_6666666_289143_peg_4877

16. 2-aceto-2-hydroxybutanoate synthase, EC 2.2.1.6
   2-Oxobutanoate + H+ + Pyruvate → (S)-2-Aceto-2-hydroxybutanoate + CO2  (cytosol)
   Genes: SEED_fig_6666666_289143_peg_1012 or (SEED_fig_6666666_289143_peg_1011 and SEED_fig_6666666_289143_peg_1012)

17. Ketol-acid reductoisomerase (2-Acetolactate), EC 1.1.1.86
   (S)-2-Aceto-2-hydroxybutanoate + H+ + NADPH ⇌ (R)-2,3-Dihydroxy-3-methylpentanoate + NADP+  (cytosol)
   Genes: SEED_fig_6666666_289143_peg_1010

18. Dihydroxy-acid dehydratase (2,3-dihydroxy-3-methylpentanoate), EC 4.2.1.9
   (R)-2,3-Dihydroxy-3-methylpentanoate → (S)-3-Methyl-2-oxopentanoate + H2O  (cytosol)
   Genes: SEED_fig_6666666_289143_peg_3250